480.345 (emmamglass/PATHGENN): Exchange and demand reactions
Organism: Moraxella catarrhalis
49 reactions.

Boundary reactions, extracellular, both ways: Thiamin; L-Tyrosine; L-Valine; L-Threonine; Ca2+; Mg; Nicotinamide; Phosphate; PAN; Folate; Trithionate; L-Methionine; L-Phenylalanine; Deoxycytidine; Cl-; K+; D-Fructose; Oxaloacetate; L-Proline; Riboflavin; Nitrate; L-Cysteine; Nitrite; Fe2+; Co2+; Inosine; L-Histidine; BIOT; Mn2+; L-Leucine; L-Tryptophan; Citrate; Na+; Pyridoxol; H+; H2O; Ubiquinol-8; L-Alanine; L-Arginine; L-Asparagine; L-Aspartate; L-Glutamine; L-Glutamate; Glycine; L-Isoleucine; L-Lysine; L-Serine; D-Glucose.

Boundary reactions, cytosol, leaves the system: Biomass.